# Metabolic pathways - Chloroflexus aurantiacus (part 7 of 8)
KEGG pathway cau01100
Organism: Chloroflexus aurantiacus (Prokaryotes > Bacteria > Chloroflexota > Chloroflexus)
The steps and any description are KEGG's general ones. This genome's genes are matched to them by orthology.

## Further reactions
* 2-(alpha-Hydroxypropyl)thiamine diphosphate <=> Enzyme N6-(S-propyldihydrolipoyl)lysine. 2-(alpha-Hydroxypropyl)thiamine diphosphate + Enzyme N6-(lipoyl)lysine <=> Enzyme N6-(S-propyldihydrolipoyl)lysine + Thiamin diphosphate (R10997, EC 1.2.4.4). Catalysed by 2-oxoisovalerate dehydrogenase E1 component subunit alpha: Caur_1693; 2-oxoisovalerate dehydrogenase E1 component subunit beta: Caur_1692.
* (S)-3-Methyl-2-oxopentanoic acid <=> [Dihydrolipoyllysine-residue (2-methylpropanoyl)transferase] S-(2-methylbutanoyl)dihydrolipoyllysine. (S)-3-Methyl-2-oxopentanoic acid + Enzyme N6-(lipoyl)lysine <=> [Dihydrolipoyllysine-residue (2-methylpropanoyl)transferase] S-(2-methylbutanoyl)dihydrolipoyllysine + CO2 (R04225, EC 1.2.4.4). Catalysed by 2-oxoisovalerate dehydrogenase E1 component subunit alpha: Caur_1693; 2-oxoisovalerate dehydrogenase E1 component subunit beta: Caur_1692.
* (S)-2-Methylbutanoyl-CoA <=> [Dihydrolipoyllysine-residue (2-methylpropanoyl)transferase] S-(2-methylbutanoyl)dihydrolipoyllysine. (S)-2-Methylbutanoyl-CoA + Enzyme N6-(dihydrolipoyl)lysine <=> CoA + [Dihydrolipoyllysine-residue (2-methylpropanoyl)transferase] S-(2-methylbutanoyl)dihydrolipoyllysine (R03174, EC 2.3.1.168). Catalysed by 2-oxoisovalerate dehydrogenase E2 component (dihydrolipoyl transacylase): Caur_1691.
* D-Fructose <=> D-Fructose 6-phosphate. ATP + D-Fructose <=> ADP + D-Fructose 6-phosphate (R00760, EC 2.7.1.4). Catalysed by fructokinase: Caur_0575.
* D-Fructose 1-phosphate <=> D-Fructose 1,6-bisphosphate. ATP + D-Fructose 1-phosphate <=> ADP + D-Fructose 1,6-bisphosphate (R13203, EC 2.7.1.56). Catalysed by 1-phosphofructokinase: Caur_0802.
* D-Fructose <=> D-Fructose 1-phosphate. Protein N(pi)-phospho-L-histidine + D-Fructose <=> Protein histidine + D-Fructose 1-phosphate (R03232, EC 2.7.1.202). Catalysed by fructose PTS system EIIBC or EIIC component: Caur_0803.
* beta-D-Glucose <=> beta-D-Glucose 6-phosphate. ATP + beta-D-Glucose <=> ADP + beta-D-Glucose 6-phosphate (R01600, EC 2.7.1.2). Catalysed by glucokinase: Caur_3196.
* CTP <=> CMP. CTP + H2O <=> CMP + Diphosphate (R00515, EC 3.6.1.-). Catalysed by nucleoside triphosphate pyrophosphatase: Caur_1623.
* CMP <=> Cytidine. CMP + H2O <=> Cytidine + Orthophosphate (R00511, EC 3.1.3.5). Catalysed by 5'/3'-nucleotidase: Caur_2681, Caur_3807; 5'-nucleotidase / UDP-sugar diphosphatase: Caur_3261.
* Cytidine <=> Uridine. Cytidine + H2O <=> Uridine + Ammonia (R01878, EC 3.5.4.5). Catalysed by cytidine deaminase: Caur_2195.
* Uracil <=> Pseudouridine 5'-phosphate. Uracil + D-Ribose 5-phosphate <=> Pseudouridine 5'-phosphate + H2O (R01055, EC 4.2.1.70). Catalysed by pseudouridylate synthase: Caur_2036.
* CMP <=> Cytidine. ATP + Cytidine <=> ADP + CMP (R00513, EC 2.7.1.48). Catalysed by uridine kinase: Caur_1702.
* CMP <=> Cytidine. UTP + Cytidine <=> UDP + CMP (R00516). Catalysed by uridine kinase: Caur_1702.
* CMP <=> Cytidine. GTP + Cytidine <=> GDP + CMP (R00517, EC 2.7.1.48). Catalysed by uridine kinase: Caur_1702.
* CMP <=> Cytidine. dATP + Cytidine <=> dADP + CMP (R01548). Catalysed by uridine kinase: Caur_1702.
* CMP <=> Cytidine. dGTP + Cytidine <=> dGDP + CMP (R02091). Catalysed by uridine kinase: Caur_1702.
* CMP <=> Cytidine. dCTP + Cytidine <=> dCDP + CMP (R02371). Catalysed by uridine kinase: Caur_1702.
* CMP <=> Cytidine. dUTP + Cytidine <=> dUDP + CMP (R02372). Catalysed by uridine kinase: Caur_1702.
* CDP <=> CMP. ATP + CMP <=> ADP + CDP (R00512, EC 2.7.4.25). Catalysed by CMP/dCMP kinase: Caur_0972.
* dCTP <=> dUTP. dCTP + H2O <=> dUTP + Ammonia (R02325, EC 3.5.4.13). Catalysed by dCTP deaminase: Caur_0990.
* dUDP <=> dUMP. ATP + dUMP <=> ADP + dUDP (R02098, EC 2.7.4.9). Catalysed by dTMP kinase: Caur_2234.
* 5-Aminopentanoate <=> D-Proline (R02825, EC 1.21.4.1). Catalysed by D-proline reductase (dithiol) PrdB: Caur_0049.
* Glutaryl-CoA <=> Glutaconyl-1-CoA. Glutaryl-CoA + Acceptor <=> Glutaconyl-1-CoA + Reduced acceptor (R05579, EC 1.3.99.32). Catalysed by glutaryl-CoA dehydrogenase (non-decarboxylating): Caur_2663.
* Glutaconyl-1-CoA <=> Crotonoyl-CoA. Glutaconyl-1-CoA <=> Crotonoyl-CoA + CO2 (R03028, EC 1.3.8.6, 7.2.4.5). Catalysed by carboxybiotin decarboxylase: Caur_3052, Caur_3432.
* L-Serine <=> 5,10-Methylenetetrahydromethanopterin. L-Serine + 5,6,7,8-Tetrahydromethanopterin <=> 5,10-Methylenetetrahydromethanopterin + Glycine + H2O (R09099, EC 2.1.2.1). Catalysed by glycine hydroxymethyltransferase: Caur_2543.
* D-Glycerate <=> 2-Hydroxy-3-oxopropanoate. D-Glycerate + NAD+ <=> 2-Hydroxy-3-oxopropanoate + NADH + H+ (R01745, EC 1.1.1.60). Catalysed by 2-hydroxy-3-oxopropionate reductase: Caur_3345.
* D-Glycerate <=> 2-Hydroxy-3-oxopropanoate. D-Glycerate + NADP+ <=> 2-Hydroxy-3-oxopropanoate + NADPH + H+ (R01747, EC 1.1.1.60). Catalysed by 2-hydroxy-3-oxopropionate reductase: Caur_3345.
* N-Acetyl-D-glucosamine <=> N-Acetyl-D-mannosamine (R01207, EC 5.1.3.8). Catalysed by N-acylglucosamine 2-epimerase: Caur_1104.
* Chitobiose <=> N-Acetyl-D-glucosamine. Chitobiose + H2O <=> 2 N-Acetyl-D-glucosamine (R00022, EC 3.2.1.52). Catalysed by beta-N-acetylhexosaminidase: Caur_1110.
* Uroporphyrinogen I <=> Coproporphyrinogen I. Uroporphyrinogen I <=> Coproporphyrinogen I + 4 CO2 (R04972, EC 4.1.1.37). Catalysed by uroporphyrinogen decarboxylase: Caur_2597.
* Protoporphyrin <=> Magnesium protoporphyrin. ATP + Protoporphyrin + Magnesium cation + H2O <=> ADP + Orthophosphate + Magnesium protoporphyrin + 2 H+ (R03877, EC 6.6.1.1). Catalysed by magnesium chelatase subunit H: Caur_2591, Caur_3151, Caur_3371; magnesium chelatase subunit D: Caur_0117, Caur_0420; magnesium chelatase subunit I: Caur_0419.
* Magnesium protoporphyrin <=> Magnesium protoporphyrin monomethyl ester. S-Adenosyl-L-methionine + Magnesium protoporphyrin <=> S-Adenosyl-L-homocysteine + Magnesium protoporphyrin monomethyl ester (R04237, EC 2.1.1.11). Catalysed by magnesium-protoporphyrin O-methyltransferase: Caur_2588.
* Links NADPH + Magnesium protoporphyrin monomethyl ester and NADP+ + Divinylprotochlorophyllide. Magnesium protoporphyrin monomethyl ester + 3 NADPH + 3 H+ + 3 Oxygen <=> Divinylprotochlorophyllide + 3 NADP+ + 5 H2O (R10068, EC 1.14.13.81). Catalysed by magnesium-protoporphyrin IX monomethyl ester (oxidative) cyclase: Caur_2590.
* Divinylprotochlorophyllide <=> Protochlorophyllide. Divinylprotochlorophyllide + 2 H+ <=> Protochlorophyllide (R06271). Catalysed by divinyl protochlorophyllide a 8-vinyl-reductase: Caur_3677.
* Chlorophyllide <=> Chlorophyll a. Chlorophyllide + Phytyl diphosphate <=> Chlorophyll a + Diphosphate (R06284, EC 2.5.1.62). Catalysed by chlorophyll/bacteriochlorophyll a synthase: Caur_0138, Caur_2088.
* Protochlorophyllide <=> Chlorophyllide. Chlorophyllide + Oxidized ferredoxin + 2 ADP + 2 Orthophosphate <=> Protochlorophyllide + Reduced ferredoxin + 2 ATP + 2 H2O (R06282, EC 1.3.7.7). Catalysed by light-independent protochlorophyllide reductase subunit L: Caur_2554; light-independent protochlorophyllide reductase subunit N: Caur_2557; light-independent protochlorophyllide reductase subunit B: Caur_2556.
* Divinylprotochlorophyllide <=> Protochlorophyllide. Protochlorophyllide + 2 Oxidized ferredoxin <=> Divinylprotochlorophyllide + 2 Reduced ferredoxin + 2 H+ (R11519, EC 1.3.7.13). Catalysed by 3,8-divinyl protochlorophyllide a 8-vinyl-reductase (ferredoxin): Caur_2555.
* Heme <=> Heme O. Heme + H2O + trans,trans-Farnesyl diphosphate <=> Heme O + Diphosphate (R07411, EC 2.5.1.141). Catalysed by heme o synthase: Caur_0029.
* Heme O <=> Heme A. Heme O + H2O + 2 Acceptor <=> Heme A + 2 Reduced acceptor (R07412, EC 1.17.99.9). Catalysed by heme a synthase: Caur_1010.
* Hydroxyproline <=> L-1-Pyrroline-3-hydroxy-5-carboxylate. Hydroxyproline + NAD+ <=> L-1-Pyrroline-3-hydroxy-5-carboxylate + NADH + H+ (R03291, EC 1.5.1.2). Catalysed by pyrroline-5-carboxylate reductase: Caur_2241.
* Hydroxyproline <=> L-1-Pyrroline-3-hydroxy-5-carboxylate. Hydroxyproline + NADP+ <=> L-1-Pyrroline-3-hydroxy-5-carboxylate + NADPH + H+ (R03293, EC 1.5.1.2). Catalysed by pyrroline-5-carboxylate reductase: Caur_2241.
* L-Proline <=> D-Proline (R01255, EC 5.1.1.4). Catalysed by proline racemase: Caur_2964.
* alpha-D-Ribose 1-phosphate <=> D-Ribose 5-phosphate (R01057, EC 5.4.2.2). Catalysed by phosphomannomutase / phosphoglucomutase: Caur_1516.
* UMP <=> UTP. UTP + H2O <=> UMP + Diphosphate (R00662, EC 3.6.1.-). Catalysed by nucleoside triphosphate pyrophosphatase: Caur_1623.
* UMP <=> Uridine. UMP + H2O <=> Uridine + Orthophosphate (R00963, EC 3.1.3.5). Catalysed by 5'/3'-nucleotidase: Caur_2681, Caur_3807; 5'-nucleotidase / UDP-sugar diphosphatase: Caur_3261.
* UMP <=> Uracil. UMP + Diphosphate <=> Uracil + 5-Phospho-alpha-D-ribose 1-diphosphate (R00966, EC 2.4.2.9). Catalysed by uracil phosphoribosyltransferase: Caur_1530; pyrimidine operon attenuation protein / uracil phosphoribosyltransferase: Caur_1890.
* UMP <=> Uridine. UTP + Uridine <=> UDP + UMP (R00967). Catalysed by uridine kinase: Caur_1702.
* UMP <=> Uridine. GTP + Uridine <=> GDP + UMP (R00968, EC 2.7.1.48). Catalysed by uridine kinase: Caur_1702.
* UMP <=> Uridine. ITP + Uridine <=> IDP + UMP (R00970). Catalysed by uridine kinase: Caur_1702.
* UMP <=> Uridine. dGTP + Uridine <=> dGDP + UMP (R01880). Catalysed by uridine kinase: Caur_1702.
* UMP <=> Uridine. dTTP + Uridine <=> dTDP + UMP (R02097). Catalysed by uridine kinase: Caur_1702.
* UMP <=> Uridine. dCTP + Uridine <=> dCDP + UMP (R02327). Catalysed by uridine kinase: Caur_1702.
* UMP <=> Uridine. dUTP + Uridine <=> dUDP + UMP (R02332). Catalysed by uridine kinase: Caur_1702.
* Thiamin diphosphate <=> Thiamin monophosphate. Thiamin diphosphate + H2O <=> Thiamin monophosphate + Orthophosphate (R00615, EC 3.6.1.-). Catalysed by ribosome biogenesis GTPase / thiamine phosphate phosphatase: Caur_1247.
* Thiamin diphosphate <=> Thiamin triphosphate. Thiamin diphosphate + ADP <=> Thiamin triphosphate + AMP (R11319, EC 2.7.4.3). Catalysed by adenylate kinase: Caur_2390, Caur_2957.
* Inositol 1-phosphate <=> myo-Inositol. Inositol 1-phosphate + H2O <=> myo-Inositol + Orthophosphate (R01185, EC 3.1.3.25). Catalysed by myo-inositol-1(or 4)-monophosphatase: Caur_2716, Caur_3360.
* Menaquinone <=> Menaquinol. Menaquinone + H+ + NADH <=> Menaquinol + NAD+ (R02964, EC 1.6.5.2). Catalysed by NAD(P)H dehydrogenase (quinone): Caur_2571.
* 2-Polyprenyl-6-methoxy-1,4-benzoquinone <=> 2-Polyprenyl-3-methyl-6-methoxy-1,4-benzoquinone. 2-Polyprenyl-6-methoxy-1,4-benzoquinone + S-Adenosyl-L-methionine <=> 2-Polyprenyl-3-methyl-6-methoxy-1,4-benzoquinone + S-Adenosyl-L-homocysteine (R08774). Catalysed by demethylmenaquinone methyltransferase / 2-methoxy-6-polyprenyl-1,4-benzoquinol methylase: Caur_3644.
* L-Homocysteine <=> L-Methionine. S-Methyl-L-methionine + L-Homocysteine <=> 2 L-Methionine (R11063, EC 2.1.1.10). Catalysed by homocysteine S-methyltransferase: Caur_3087.
* meso-2,6-Diaminoheptanedioate <=> UDP-N-acetylmuramoyl-L-alanyl-gamma-D-glutamyl-meso-2,6-diaminopimelate. ATP + UDP-N-acetylmuramoyl-L-alanyl-D-glutamate + meso-2,6-Diaminoheptanedioate <=> ADP + Orthophosphate + UDP-N-acetylmuramoyl-L-alanyl-gamma-D-glutamyl-meso-2,6-diaminopimelate (R02788, EC 6.3.2.13). Catalysed by UDP-N-acetylmuramoyl-L-alanyl-D-glutamate--2,6-diaminopimelate ligase: Caur_2339.
* UDP-N-acetylmuramoyl-L-alanyl-gamma-D-glutamyl-meso-2,6-diaminopimelate <=> UDP-N-acetylmuramoyl-L-alanyl-D-glutamyl-6-carboxy-L-lysyl-D-alanyl-D-alanine. ATP + UDP-N-acetylmuramoyl-L-alanyl-gamma-D-glutamyl-meso-2,6-diaminopimelate + D-Alanyl-D-alanine <=> ADP + Orthophosphate + UDP-N-acetylmuramoyl-L-alanyl-D-glutamyl-6-carboxy-L-lysyl-D-alanyl-D-alanine (R04617, EC 6.3.2.10). Catalysed by Alr-MurF fusion protein: Caur_1795; UDP-N-acetylmuramoyl-tripeptide--D-alanyl-D-alanine ligase: Caur_0760.
* UDP-N-acetylmuramoyl-L-alanyl-D-glutamyl-6-carboxy-L-lysyl-D-alanyl-D-alanine <=> Undecaprenyl-diphospho-N-acetylmuramoyl-L-alanyl-D-glutamyl-meso-2,6-diaminopimeloyl-D-alanyl-D-alanine. UDP-N-acetylmuramoyl-L-alanyl-D-glutamyl-6-carboxy-L-lysyl-D-alanyl-D-alanine + di-trans,poly-cis-Undecaprenyl phosphate <=> UMP + Undecaprenyl-diphospho-N-acetylmuramoyl-L-alanyl-D-glutamyl-meso-2,6-diaminopimeloyl-D-alanyl-D-alanine (R05630, EC 2.7.8.13). Catalysed by phospho-N-acetylmuramoyl-pentapeptide-transferase: Caur_0759.
* Undecaprenyl-diphospho-N-acetylmuramoyl-L-alanyl-D-glutamyl-meso-2,6-diaminopimeloyl-D-alanyl-D-alanine <=> Undecaprenyl-diphospho-N-acetylmuramoyl-(N-acetylglucosamine)-L-alanyl-D-glutamyl-meso-2,6-diaminopimeloyl-D-alanyl-D-alanine. Undecaprenyl-diphospho-N-acetylmuramoyl-L-alanyl-D-glutamyl-meso-2,6-diaminopimeloyl-D-alanyl-D-alanine + UDP-N-acetyl-alpha-D-glucosamine <=> Undecaprenyl-diphospho-N-acetylmuramoyl-(N-acetylglucosamine)-L-alanyl-D-glutamyl-meso-2,6-diaminopimeloyl-D-alanyl-D-alanine + UDP (R05032, EC 2.4.1.227). Catalysed by UDP-N-acetylglucosamine--N-acetylmuramyl-(pentapeptide) pyrophosphoryl-undecaprenol N-acetylglucosamine transferase: Caur_0755.
* Sucrose <=> D-Glucose + D-Fructose. Sucrose + H2O <=> D-Fructose + D-Glucose (R00801, EC 3.2.1.20, 3.2.1.26). Catalysed by alpha-glucosidase: Caur_1536, Caur_1897; beta-fructofuranosidase: Caur_2727.
* Sucrose <=> D-Fructose. Sucrose + Amylose <=> D-Fructose + Amylose (R01823, EC 2.4.1.4). Catalysed by amylosucrase: Caur_2539.
* Cellobiose <=> D-Glucose. Cellobiose + H2O <=> 2 D-Glucose (R00306, EC 3.2.1.21). Catalysed by beta-glucosidase: Caur_0379, Caur_1073, Caur_1075, Caur_3869; beta-glucosidase: Caur_0360, Caur_1548.
* Cellodextrin <=> Cellobiose. Cellodextrin + (n-2) H2O <=> (n-2) D-Glucose + Cellobiose (R02887, EC 3.2.1.21). Catalysed by beta-glucosidase: Caur_0379, Caur_1073, Caur_1075, Caur_3869; beta-glucosidase: Caur_0360, Caur_1548.
* beta-D-Glucoside <=> D-Glucose. beta-D-Glucoside + H2O <=> D-Glucose + ROH (R03527, EC 3.2.1.21). Catalysed by beta-glucosidase: Caur_0379, Caur_1073, Caur_1075, Caur_3869; beta-glucosidase: Caur_0360, Caur_1548.
* 2,5-Dioxopentanoate <=> 2-Oxoglutarate. 2,5-Dioxopentanoate + NAD+ + H2O <=> 2-Oxoglutarate + NADH + H+ (R11768, EC 1.2.1.-). Catalysed by alpha-ketoglutaric semialdehyde dehydrogenase: Caur_1767.
* L-Xylulose <=> L-Xylulose 1-phosphate. ATP + L-Xylulose <=> ADP + L-Xylulose 1-phosphate (R01902, EC 2.7.1.5). Catalysed by rhamnulokinase: Caur_2282.
* O-Succinyl-L-homoserine <=> 2-Oxobutanoate. O-Succinyl-L-homoserine + H2O <=> 2-Oxobutanoate + Succinate + Ammonia (R00999, EC 2.5.1.48). Catalysed by cystathionine gamma-synthase: Caur_1458, Caur_1877.
* O-Succinyl-L-homoserine <=> L-Homocysteine. O-Succinyl-L-homoserine + Hydrogen sulfide <=> L-Homocysteine + Succinate (R01288, EC 2.5.1.48). Catalysed by cystathionine gamma-synthase: Caur_1458, Caur_1877.
* (Indol-3-yl)acetamide <=> Indole-3-acetate. (Indol-3-yl)acetamide + H2O <=> Indole-3-acetate + Ammonia (R03096, EC 3.5.1.4). Catalysed by amidase: Caur_0592, Caur_1600.
* L-Formylkynurenine <=> Formylanthranilate. L-Formylkynurenine + H2O <=> Formylanthranilate + L-Alanine (R03936, EC 3.7.1.3). Catalysed by kynureninase: Caur_1258.
* Anthranilate <=> L-Kynurenine. L-Kynurenine + H2O <=> Anthranilate + L-Alanine (R00987, EC 3.7.1.3). Catalysed by kynureninase: Caur_1258.
* Nicotinate D-ribonucleotide <=> Nicotinate. Nicotinate D-ribonucleotide + Diphosphate + ADP + Orthophosphate <=> Nicotinate + 5-Phospho-alpha-D-ribose 1-diphosphate + ATP + H2O + H+ (R01724, EC 6.3.4.21). Catalysed by nicotinate phosphoribosyltransferase: Caur_0193.
* Nicotinate D-ribonucleotide <=> Nicotinate D-ribonucleoside. Nicotinate D-ribonucleotide + H2O <=> Nicotinate D-ribonucleoside + Orthophosphate (R03346, EC 3.1.3.5). Catalysed by 5'/3'-nucleotidase: Caur_2681, Caur_3807; 5'-nucleotidase / UDP-sugar diphosphatase: Caur_3261.
* Nicotinate D-ribonucleoside <=> Nicotinate. Nicotinate D-ribonucleoside + Orthophosphate <=> Nicotinate + alpha-D-Ribose 1-phosphate + H+ (R02295, EC 2.4.2.1). Catalysed by purine-nucleoside phosphorylase: Caur_2926.
* NAD+ <=> NADP+. ATP + NAD+ <=> ADP + NADP+ (R00104, EC 2.7.1.23). Catalysed by NAD+ kinase: Caur_1066.
* NAD+ <=> Nicotinamide. NAD+ + Histone N6-acetyl-L-lysine + H2O <=> Nicotinamide + Histone-L-lysine + O-Acetyl-ADP-ribose + H+ (R10633, EC 2.3.1.286). Catalysed by NAD-dependent protein deacetylase/lipoamidase: Caur_2936.
* NAD+ <=> Nicotinamide. NAD+ + Protein N6-acetyl-L-lysine + H2O <=> Nicotinamide + Protein lysine + O-Acetyl-ADP-ribose + H+ (R10634, EC 2.3.1.286). Catalysed by NAD-dependent protein deacetylase/lipoamidase: Caur_2936.
* dGDP <=> dGTP. dGTP + Pyruvate <=> dGDP + Phosphoenolpyruvate (R01858, EC 2.7.1.40). Catalysed by pyruvate kinase: Caur_3128.
* dGDP <=> dGMP. ATP + dGMP <=> ADP + dGDP (R02090, EC 2.7.4.8). Catalysed by guanylate kinase: Caur_1555.
* dCDP <=> dCMP. ATP + dCMP <=> ADP + dCDP (R01665, EC 2.7.4.25). Catalysed by CMP/dCMP kinase: Caur_0972.
* Links Enzyme N6-(lipoyl)lysine + 4-Methyl-2-oxopentanoate and [Dihydrolipoyllysine-residue (2-methylpropanoyl)transferase] S-(3-methylbutanoyl)dihydrolipoyllysine. 4-Methyl-2-oxopentanoate + Enzyme N6-(lipoyl)lysine <=> [Dihydrolipoyllysine-residue (2-methylpropanoyl)transferase] S-(3-methylbutanoyl)dihydrolipoyllysine + CO2 (R01702, EC 1.2.4.4). Catalysed by 2-oxoisovalerate dehydrogenase E1 component subunit alpha: Caur_1693; 2-oxoisovalerate dehydrogenase E1 component subunit beta: Caur_1692.
* L-Alanine <=> D-Alanine (R00401, EC 5.1.1.1). Catalysed by Alr-MurF fusion protein: Caur_1795.
* 2,3-Dihydroxytoluene <=> 2-Hydroxy-6-keto-2,4-heptadienoate. 2,3-Dihydroxytoluene + Oxygen <=> 2-Hydroxy-6-keto-2,4-heptadienoate (R04089, EC 1.13.11.2). Catalysed by catechol 2,3-dioxygenase: Caur_2791.
* 4-Guanidinobutanamide <=> 4-Guanidinobutanoate. 4-Guanidinobutanamide + H2O <=> 4-Guanidinobutanoate + Ammonia (R03180, EC 3.5.1.4). Catalysed by amidase: Caur_0592, Caur_1600.
* Indole <=> L-Tryptophan. L-Serine + Indole <=> L-Tryptophan + H2O (R00674, EC 4.2.1.20). Catalysed by tryptophan synthase alpha chain: Caur_0683; tryptophan synthase beta chain: Caur_2705; tryptophan synthase beta chain: Caur_1411.
* O-Phospho-L-serine <=> L-Cysteine. O-Phospho-L-serine + Hydrogen sulfide <=> L-Cysteine + Orthophosphate (R07274, EC 2.5.1.47). Catalysed by cysteine synthase: Caur_1341.
* Thiamine <=> 5-(2-Hydroxyethyl)-4-methylthiazole + 4-Amino-5-hydroxymethyl-2-methylpyrimidine. Thiamine + H2O <=> 4-Amino-5-hydroxymethyl-2-methylpyrimidine + 5-(2-Hydroxyethyl)-4-methylthiazole + H+ (R02133, EC 3.5.99.2). Catalysed by thiaminase (transcriptional activator TenA): Caur_0797.
* 4-Amino-5-aminomethyl-2-methylpyrimidine <=> 4-Amino-5-hydroxymethyl-2-methylpyrimidine. 4-Amino-5-aminomethyl-2-methylpyrimidine + H2O <=> 4-Amino-5-hydroxymethyl-2-methylpyrimidine + Ammonia (R09993, EC 3.5.99.2). Catalysed by thiaminase (transcriptional activator TenA): Caur_0797.
* Tryptamine <=> Indole-3-acetaldehyde. Tryptamine + H2O + Oxygen <=> Indole-3-acetaldehyde + Ammonia + Hydrogen peroxide (R02173, EC 1.4.3.4). Catalysed by monoamine oxidase: Caur_1376.
* Androstenedione <=> Androsta-1,4-diene-3,17-dione. Androstenedione + Acceptor <=> Androsta-1,4-diene-3,17-dione + Reduced acceptor (R09884, EC 1.3.99.4). Catalysed by 3-oxosteroid 1-dehydrogenase: Caur_0376.
* Thymidine <=> dTMP. ATP + Thymidine <=> ADP + dTMP (R01567, EC 2.7.1.21). Catalysed by thymidine kinase: Caur_2309.
* dTTP <=> dTMP. dTTP + H2O <=> dTMP + Diphosphate (R11323, EC 3.6.1.-). Catalysed by nucleoside triphosphate pyrophosphatase: Caur_1623.
* Thymidine <=> dTMP. dTMP + H2O <=> Thymidine + Orthophosphate (R01569, EC 3.1.3.5). Catalysed by 5'/3'-nucleotidase: Caur_2681, Caur_3807; 5'-nucleotidase / UDP-sugar diphosphatase: Caur_3261.
* 3-Hydroxypimeloyl-CoA <=> 3-Oxopimeloyl-CoA. 3-Hydroxypimeloyl-CoA + NAD+ <=> 3-Oxopimeloyl-CoA + NADH + H+ (R05305, EC 1.1.1.35). Catalysed by 3-hydroxyacyl-CoA dehydrogenase: Caur_3221.
* 3-Oxopimeloyl-CoA <=> Glutaryl-CoA. 3-Oxopimeloyl-CoA + CoA <=> Glutaryl-CoA + Acetyl-CoA (R05586, EC 2.3.1.16). Catalysed by acetyl-CoA acyltransferase: Caur_3220.
* Biotin <=> Biotinyl-5'-AMP. ATP + Biotin <=> Diphosphate + Biotinyl-5'-AMP (R01074, EC 6.3.4.15). Catalysed by BirA family transcriptional regulator, biotin operon repressor / biotin---[acetyl-CoA-carboxylase] ligase: Caur_0481.
* Biotinyl-5'-AMP <=> Holo-[carboxylase]. Biotinyl-5'-AMP + Apo-[carboxylase] <=> AMP + Holo-[carboxylase] (R05145, EC 6.3.4.15). Catalysed by BirA family transcriptional regulator, biotin operon repressor / biotin---[acetyl-CoA-carboxylase] ligase: Caur_0481.
* alpha-Maltose 1-phosphate <=> Amylose. alpha-Maltose 1-phosphate + Amylose(n) <=> Orthophosphate + Amylose(n+2) (R09994, EC 2.4.99.16). Catalysed by starch synthase (maltosyl-transferring): Caur_1159.
* Starch <=> Dextrin. Starch <=> Dextrin + Maltose (R02112, EC 3.2.1.1, 3.2.1.133). Catalysed by alpha-amylase: Caur_0517, Caur_3528; cyclomaltodextrinase / maltogenic alpha-amylase / neopullulanase: Caur_0493; maltose alpha-D-glucosyltransferase / alpha-amylase: Caur_1160.
* Cyclomaltodextrin <=> Maltodextrin. Cyclomaltodextrin + H2O <=> Maltodextrin (R03122, EC 3.2.1.54). Catalysed by cyclomaltodextrinase / maltogenic alpha-amylase / neopullulanase: Caur_0493.
* Maltodextrin <=> Maltose. Maltodextrin + H2O <=> Maltose (R11262, EC 3.2.1.1, 3.2.1.133). Catalysed by alpha-amylase: Caur_0517, Caur_3528; cyclomaltodextrinase / maltogenic alpha-amylase / neopullulanase: Caur_0493; maltose alpha-D-glucosyltransferase / alpha-amylase: Caur_1160.
* Maltose <=> D-Glucose. Maltose + H2O <=> 2 D-Glucose (R00028, EC 3.2.1.20). Catalysed by alpha-glucosidase: Caur_1536, Caur_1897.
* Maltose <=> alpha,alpha-Trehalose (R01557, EC 5.4.99.16). Catalysed by maltose alpha-D-glucosyltransferase / alpha-amylase: Caur_1160.
* Maltose <=> D-Glucose. Amylose + n D-Glucose <=> n Maltose (R05196, EC 2.4.1.25). Catalysed by 4-alpha-glucanotransferase: Caur_3182, Caur_3875.
* S-Adenosyl-L-homocysteine <=> S-Inosyl-L-homocysteine. S-Adenosyl-L-homocysteine + H2O <=> S-Inosyl-L-homocysteine + Ammonia (R00193, EC 3.5.4.28). Catalysed by 5-methylthioadenosine/S-adenosylhomocysteine deaminase: Caur_1848, Caur_1903.
* Tetrahydrobiopterin <=> 4a-Hydroxytetrahydrobiopterin. L-Phenylalanine + Tetrahydrobiopterin + Oxygen <=> L-Tyrosine + 4a-Hydroxytetrahydrobiopterin (R07211, EC 1.14.16.1). Catalysed by phenylalanine-4-hydroxylase: Caur_2799.
* 4a-Hydroxytetrahydrobiopterin <=> Dihydrobiopterin. 4a-Hydroxytetrahydrobiopterin <=> Dihydrobiopterin + H2O (R04734, EC 4.2.1.96). Catalysed by 4a-hydroxytetrahydrobiopterin dehydratase: Caur_3165.
* O-Acetyl-L-serine <=> S-Sulfo-L-cysteine. O-Acetyl-L-serine + Thiosulfate <=> S-Sulfo-L-cysteine + Acetate (R03132, EC 2.5.1.144). Catalysed by S-sulfo-L-cysteine synthase (O-acetyl-L-serine-dependent): Caur_3489.
* Naringenin 7-O-beta-D-glucoside <=> Naringin. Naringin + H2O <=> Naringenin 7-O-beta-D-glucoside + beta-L-Rhamnose (R13064, EC 3.2.1.40). Catalysed by alpha-L-rhamnosidase: Caur_0361.
* Naringenin <=> Naringenin 7-O-beta-D-glucoside. Naringenin 7-O-beta-D-glucoside + H2O <=> Naringenin + beta-D-Glucose (R13081, EC 3.2.1.21). Catalysed by beta-glucosidase: Caur_0379, Caur_1073, Caur_1075, Caur_3869; beta-glucosidase: Caur_0360, Caur_1548.
* Tyramine <=> 4-Hydroxyphenylacetaldehyde. Tyramine + H2O + Oxygen <=> 4-Hydroxyphenylacetaldehyde + Ammonia + Hydrogen peroxide (R02382, EC 1.4.3.4). Catalysed by monoamine oxidase: Caur_1376.
* (S)-4-Hydroxymandelonitrile <=> Dhurrin. Dhurrin + H2O <=> (S)-4-Hydroxymandelonitrile + beta-D-Glucose (R10035, EC 3.2.1.21). Catalysed by beta-glucosidase: Caur_0379, Caur_1073, Caur_1075, Caur_3869; beta-glucosidase: Caur_0360, Caur_1548.
* Sphinganine 1-phosphate <=> Ethanolamine phosphate. Sphinganine 1-phosphate <=> Ethanolamine phosphate + Hexadecanal (R02464, EC 4.1.2.27). Catalysed by sphinganine-1-phosphate aldolase: Caur_2084.
* Molybdoenzyme molybdenum cofactor <=> Guanylyl molybdenum cofactor. Molybdoenzyme molybdenum cofactor + GTP <=> Guanylyl molybdenum cofactor + Diphosphate (R11581, EC 2.7.7.77). Catalysed by molybdenum cofactor guanylyltransferase: Caur_2502.
* Molybdoenzyme molybdenum cofactor <=> Cytidylyl molybdenum cofactor. Molybdoenzyme molybdenum cofactor + CTP <=> Cytidylyl molybdenum cofactor + Diphosphate (R11582, EC 2.7.7.76). Catalysed by molybdenum cofactor cytidylyltransferase: Caur_1022.
* Dopamine <=> 3,4-Dihydroxyphenylacetaldehyde. Dopamine + H2O + Oxygen <=> 3,4-Dihydroxyphenylacetaldehyde + Ammonia + Hydrogen peroxide (R04300, EC 1.4.3.4). Catalysed by monoamine oxidase: Caur_1376.
* 3-Methoxytyramine <=> 3-Methoxy-4-hydroxyphenylacetaldehyde. 3-Methoxytyramine + H2O + Oxygen <=> 3-Methoxy-4-hydroxyphenylacetaldehyde + Hydrogen peroxide + Ammonia (R04890, EC 1.4.3.4). Catalysed by monoamine oxidase: Caur_1376.
* 5-Oxoproline <=> L-Glutamate. ATP + 5-Oxoproline + 2 H2O <=> ADP + Orthophosphate + L-Glutamate (R00251, EC 3.5.2.9). Catalysed by 5-oxoprolinase (ATP-hydrolysing) subunit A: Caur_1315; 5-oxoprolinase (ATP-hydrolysing) subunit B: Caur_1314; 5-oxoprolinase (ATP-hydrolysing) subunit C: Caur_1466.
* Propanoate <=> Propanoyl-CoA. ATP + Propanoate + CoA <=> ADP + Orthophosphate + Propanoyl-CoA (R00920, EC 6.2.1.13). Catalysed by acetate---CoA ligase (ADP-forming): Caur_3920.
* Propanoate <=> Propanoyl-CoA. ATP + Propanoate + CoA <=> AMP + Diphosphate + Propanoyl-CoA (R00925, EC 6.2.1.1, 6.2.1.17). Catalysed by acetyl-CoA synthetase: Caur_0003; propionyl-CoA synthetase: Caur_0002.
* D-Tagatose 6-phosphate <=> D-Tagatose 1,6-bisphosphate. D-Tagatose 6-phosphate + ATP <=> D-Tagatose 1,6-bisphosphate + ADP (R03236, EC 2.7.1.11). Catalysed by 6-phosphofructokinase 1: Caur_0869; ATP-dependent phosphofructokinase / diphosphate-dependent phosphofructokinase: Caur_0258.
* D-Tagatose 1,6-bisphosphate <=> D-Glyceraldehyde 3-phosphate. D-Tagatose 1,6-bisphosphate <=> Glycerone phosphate + D-Glyceraldehyde 3-phosphate (R01069, EC 4.1.2.40). Catalysed by tagatose 1,6-diphosphate aldolase: Caur_1070.
* D-Tagatose 6-phosphate <=> D-Tagatose 1,6-bisphosphate. CTP + D-Tagatose 6-phosphate <=> CDP + D-Tagatose 1,6-bisphosphate (R03237, EC 2.7.1.11). Catalysed by 6-phosphofructokinase 1: Caur_0869.
* D-Tagatose 6-phosphate <=> D-Tagatose 1,6-bisphosphate. UTP + D-Tagatose 6-phosphate <=> UDP + D-Tagatose 1,6-bisphosphate (R03238, EC 2.7.1.11). Catalysed by 6-phosphofructokinase 1: Caur_0869.
* D-Tagatose 6-phosphate <=> D-Tagatose 1,6-bisphosphate. ITP + D-Tagatose 6-phosphate <=> IDP + D-Tagatose 1,6-bisphosphate (R03239, EC 2.7.1.11). Catalysed by 6-phosphofructokinase 1: Caur_0869.
* myo-Inositol 4-phosphate <=> myo-Inositol. myo-Inositol 4-phosphate + H2O <=> myo-Inositol + Orthophosphate (R01186, EC 3.1.3.25). Catalysed by myo-inositol-1(or 4)-monophosphatase: Caur_2716, Caur_3360.
* Glycerone <=> Glycerone phosphate. Phosphoenolpyruvate + Glycerone <=> Pyruvate + Glycerone phosphate (R01012, EC 2.7.1.121). Catalysed by phosphoenolpyruvate---glycerone phosphotransferase subunit DhaK: Caur_3294; phosphoenolpyruvate---glycerone phosphotransferase subunit DhaL: Caur_1319, Caur_3293; phosphoenolpyruvate---glycerone phosphotransferase subunit DhaM: Caur_1320.
* Agmatine <=> N-Carbamoylputrescine. Agmatine + H2O <=> N-Carbamoylputrescine + Ammonia (R01416, EC 3.5.3.12). Catalysed by agmatine deiminase: Caur_3305.
* N-Carbamoylputrescine <=> Putrescine. N-Carbamoylputrescine + H2O <=> Putrescine + CO2 + Ammonia (R01152, EC 3.5.1.53). Catalysed by N-carbamoylputrescine amidase: Caur_3304.
* L-Noradrenaline <=> 3,4-Dihydroxymandelaldehyde. L-Noradrenaline + H2O + Oxygen <=> 3,4-Dihydroxymandelaldehyde + Ammonia + Hydrogen peroxide (R02532, EC 1.4.3.4). Catalysed by monoamine oxidase: Caur_1376.
* 3,4-Dihydroxymandelaldehyde <=> L-Adrenaline. L-Adrenaline + H2O + Oxygen <=> 3,4-Dihydroxymandelaldehyde + Methylamine + Hydrogen peroxide (R02919, EC 1.4.3.4). Catalysed by monoamine oxidase: Caur_1376.
* L-Metanephrine <=> 3-Methoxy-4-hydroxyphenylglycolaldehyde. L-Metanephrine + H2O + Oxygen <=> 3-Methoxy-4-hydroxyphenylglycolaldehyde + Hydrogen peroxide + Methylamine (R04894, EC 1.4.3.4). Catalysed by monoamine oxidase: Caur_1376.
* 3,4-Dihydroxymandelaldehyde <=> 3,4-Dihydroxyphenylethyleneglycol. 3,4-Dihydroxyphenylethyleneglycol + NAD+ <=> 3,4-Dihydroxymandelaldehyde + NADH + H+ (R04880, EC 1.1.1.1). Catalysed by alcohol dehydrogenase: Caur_1113; alcohol dehydrogenase, propanol-preferring: Caur_1113, Caur_2281, Caur_2809.
* L-Normetanephrine <=> 3-Methoxy-4-hydroxyphenylglycolaldehyde. L-Normetanephrine + H2O + Oxygen <=> 3-Methoxy-4-hydroxyphenylglycolaldehyde + Ammonia + Hydrogen peroxide (R04893, EC 1.4.3.4). Catalysed by monoamine oxidase: Caur_1376.
